Generic genome-scale metabolic model of Homo sapiens (QuantitativeBiology/ai-hackathon-humangem): Fatty acid biosynthesis
Organism: Homo sapiens
75 reactions and 26 genes.

reaction | equation | compartment | EC | gene rule | PMID
MAR00145: fatty acyl-CoA desaturase (N-C18:2CoA -> N-C18:3CoA) | H+ + linolenoyl-CoA + NADH + O2 => (6Z,9Z,12Z,15Z)-octadecatetraenoyl-CoA + 2 H2O + NAD+ | cytosol | 1.14.19.1 | FADS2 | -
MAR00745: fatty-acyl-CoA elongation (N-C20:4CoA) | (6Z,9Z,12Z,15Z)-octadecatetraenoyl-CoA + 5 H+ + malonyl-CoA + 4 NADPH + O2 => (8Z,11Z,14Z,17Z)-eicosatetraenoyl-CoA + CO2 + CoA + 3 H2O + 4 NADP+ | cytosol | 2.3.1.86 | ELOVL5 or ELOVL4 or ELOVL6 or ELOVL2 | 11138005, 15189125
MAR00186: fatty acyl-CoA desaturase (N-C20:4CoA -> N-C20:5CoA) | (8Z,11Z,14Z,17Z)-eicosatetraenoyl-CoA + H+ + NADH + O2 => (5Z,8Z,11Z,14Z,17Z)-eicosapentaenoyl-CoA + 2 H2O + NAD+ | cytosol | 1.14.19.1 | FADS1 | -
MAR00749: fatty-acyl-CoA elongation (N-C20:5CoA) | (5Z,8Z,11Z,14Z,17Z)-eicosapentaenoyl-CoA + 5 H+ + malonyl-CoA + 4 NADPH + O2 => (7Z,10Z,13Z,16Z,19Z)-docosapentaenoyl-CoA + CO2 + CoA + 3 H2O + 4 NADP+ | cytosol | 2.3.1.86 | ELOVL5 or ELOVL4 or ELOVL6 or ELOVL2 | 11138005, 15189125
MAR00152: fatty acyl-CoA desaturase (N-C18:2CoA -> N-C18:3CoA) | H+ + linoleoyl-CoA + NADH + O2 => gamma-linolenoyl-CoA + 2 H2O + NAD+ | cytosol | 1.14.19.3 | FADS2 or FADS1 | -
MAR00743: fatty-acyl-CoA elongation (N-C18:3CoA) | gamma-linolenoyl-CoA + 5 H+ + malonyl-CoA + 4 NADPH + O2 => CO2 + CoA + dihomo-gamma-linolenoyl-CoA + 3 H2O + 4 NADP+ | cytosol | 2.3.1.86 | ELOVL5 or ELOVL4 or ELOVL6 or ELOVL2 | 11138005, 15189125
MAR00181: fatty acyl-CoA desaturase (N-C20:3CoA -> N-C20:4CoA) | dihomo-gamma-linolenoyl-CoA + H+ + NADH + O2 => arachidonoyl-CoA + 2 H2O + NAD+ | cytosol | 1.14.19.1 | FADS1 | -
MAR00747: fatty-acyl-CoA elongation (N-C20:4CoA) | arachidonoyl-CoA + 5 H+ + malonyl-CoA + 4 NADPH + O2 => (7Z,10Z,13Z,16Z)-docosatetraenoyl-CoA + CO2 + CoA + 3 H2O + 4 NADP+ | cytosol | 2.3.1.86 | ELOVL5 or ELOVL4 or ELOVL6 or ELOVL2 | 11138005, 15189125
MAR00205: fatty acyl-CoA desaturase (N-C22:4CoA -> N-C22:5CoA) | (7Z,10Z,13Z,16Z)-docosatetraenoyl-CoA + H+ + NADH + O2 => (4Z,7Z,10Z,13Z,16Z)-docosapentaenoyl-CoA + 2 H2O + NAD+ | peroxisome | 1.14.19.1 | - | -
MAR00218: fatty acyl-CoA desaturase (N-C22:5CoA -> N-C22:6CoA) | (7Z,10Z,13Z,16Z,19Z)-docosapentaenoyl-CoA + H+ + NADH + O2 => (4Z,7Z,10Z,13Z,16Z,19Z)-docosahexaenoyl-CoA + 2 H2O + NAD+ | peroxisome | 1.14.19.1 | - | -
MAR00709: palmitoyl-CoA hydrolase | H2O + palmitoyl-CoA => CoA + H+ + palmitate | peroxisome | 3.1.2.2, 3.1.2.22 | ACOT7 or ACOT2 or PPT1 or BAAT or ACOT4 or ACOT1 or ACOT6 or PPT2 or EGFL8 | 10092594, 6151837
MAR01036: fatty acyl-CoA synthase (N-C8:0CoA), lumped reaction | acetyl-CoA + 9 H+ + 3 malonyl-CoA + 6 NADPH => 3 CO2 + 3 CoA + 3 H2O + 6 NADP+ + octanoyl-CoA | cytosol | 2.3.1.86 | FASN | 11756679, 15507492, 2669958
MAR01012: fatty acyl-CoA synthase (N-C10:0CoA) | 3 H+ + malonyl-CoA + 2 NADPH + octanoyl-CoA => CO2 + CoA + decanoyl-CoA + H2O + 2 NADP+ | cytosol | 2.3.1.86 | - | 11756679, 15507492, 2669958
MAR01019: fatty-acyl-CoA synthase (N-C12:0CoA) | decanoyl-CoA + 3 H+ + malonyl-CoA + 2 NADPH => CO2 + CoA + H2O + lauroyl-CoA + 2 NADP+ | cytosol | 2.3.1.86 | - | 11756679, 15507492
MAR01024: fatty-acyl-CoA synthase (N-C14:0CoA) | 3 H+ + lauroyl-CoA + malonyl-CoA + 2 NADPH => CO2 + CoA + H2O + myristoyl-CoA + 2 NADP+ | cytosol | 2.3.1.86 | - | 11756679, 15507492, 2669958
MAR01031: fatty-acyl-CoA synthase (N-C16:0CoA) | 3 H+ + malonyl-CoA + myristoyl-CoA + 2 NADPH => CO2 + CoA + H2O + 2 NADP+ + palmitoyl-CoA | cytosol | 2.3.1.86 | - | 11756679, 15507492, 2669958
MAR00144: palmitoyl-CoA desaturase (N-C16:0CoA -> N-C16:1CoA) | H+ + NADH + O2 + palmitoyl-CoA => 2 H2O + NAD+ + palmitoleoyl-CoA | cytosol | 1.14.19.1 | SCD | 14967823
MAR03618: acetyl-CoA C-acyltransferase (malonyl-CoA) | H+ + malonyl-CoA + palmitoleoyl-CoA => CO2 + CoA + 3-oxo-cis-9-octadecenoyl-CoA | cytosol | 2.3.1.16 | ELOVL5 or ELOVL4 or ELOVL6 or ELOVL2 | 10970790
MAR03620: acetyl-CoA C-acyltransferase (3-oxo-cis-9-octadecenoyl-CoA) | H+ + NADPH + 3-oxo-cis-9-octadecenoyl-CoA <=> NADP+ + 3(S)-hydroxy-cis-9-octadecenoyl-CoA | cytosol | 2.3.1.16 | - | 10970790
MAR03623: enoyl-CoA hydratase (3(S)-hydroxy-cis-9-octadecenoyl-CoA) | 3(S)-hydroxy-cis-9-octadecenoyl-CoA <=> H2O + trans,cis-2,9-octadecadienoyl-CoA | cytosol | 4.2.1.17 | - | 10970790, 11567032, 2114179
MAR03745: alpha-methylacyl-CoA racemase (trans,cis-2,9-octadecadienoyl-CoA) | H+ + NADPH + trans,cis-2,9-octadecadienoyl-CoA <=> NADP+ + oleoyl-CoA | cytosol | 5.1.99.4 | - | 10970790
MAR00149: fatty acyl-CoA desaturase (N-C18:1CoA -> N-C18:2CoA) | H+ + NADH + O2 + oleoyl-CoA => (6Z,9Z)-octadecadienoyl-CoA + 2 H2O + NAD+ | cytosol | 1.14.19.3 | FADS2 | -
MAR01032: fatty-acyl-CoA synthase (N-C18:0CoA) | 3 H+ + malonyl-CoA + 2 NADPH + palmitoyl-CoA => CO2 + CoA + H2O + 2 NADP+ + stearoyl-CoA | cytosol | 2.3.1.86 | - | 11756679, 15507492, 2669958
MAR00146: stearoyl-CoA desaturase (N-C18:0CoA -> N-C18:1CoA) | H+ + NADH + O2 + stearoyl-CoA => 2 H2O + NAD+ + oleoyl-CoA | cytosol | 1.14.19.1 | SCD | 14967823
MAR00147: stearoyl-CoA desaturase (N-C18:0CoA -> N-C18:1CoA) | H+ + NADH + O2 + stearoyl-CoA => 2 H2O + NAD+ + 11-octadecenoyl-CoA | cytosol | 1.14.19.1 | SCD | 14967823
MAR00150: fatty acyl-CoA desaturase (N-C18:1CoA -> N-C18:2CoA) | H+ + NADH + O2 + 11-octadecenoyl-CoA => (6Z,9Z)-octadecadienoyl-CoA + 2 H2O + NAD+ | cytosol | 1.14.19.1 | FADS2 | -
MAR00148: stearoyl-CoA desaturase (N-C18:0CoA -> N-C18:1CoA) | H+ + NADH + O2 + stearoyl-CoA => (2E)-octadecenoyl-CoA + 2 H2O + NAD+ | cytosol | 1.14.19.1 | SCD | 14967823
MAR00151: fatty acyl-CoA desaturase (N-C18:1CoA -> N-C18:2CoA) | (2E)-octadecenoyl-CoA + H+ + NADH + O2 => (6Z,9Z)-octadecadienoyl-CoA + 2 H2O + NAD+ | cytosol | 1.14.19.3 | FADS2 | -
MAR09938: Desaturation of Myristic Acid to 9-Tetradecenoic Acid | H+ + myristoyl-CoA + NADH + O2 => 2 H2O + NAD+ + tetradecenoyl-CoA (N-C14:1) | cytosol | 1.14.19.1 | FADS2 | -
MAR01471: B-Ketoacyl Synthetase (Palmitate, N-C16:0) | acetyl-CoA + 20 H+ + 7 malonyl-CoA + 14 NADPH => 7 CO2 + 8 CoA + 6 H2O + 14 NADP+ + palmitate | cytosol | 2.3.1.85 | - | 11756679, 15507492, 2669958
MAR11305: Fas180 | 3 H+ + malonyl-CoA + 2 NADPH + palmitate => CO2 + CoA + H2O + 2 NADP+ + stearate | cytosol | 2.7.1.91 | - | 22041191
MAR02172: dodecanoyl-[acyl-carrier-protein] hydrolase | dodecanoyl-[ACP] + H2O => [ACP] + H+ + lauric acid | cytosol | 3.1.2.14, 3.1.2.21 | OLAH or FASN | -
MAR02150: acetyl-CoA:[acyl-carrier-protein] S-acetyltransferase | [ACP] + acetyl-CoA => acetyl-[ACP] + CoA | cytosol | 2.3.1.85 | FASN | 11750882, 4452359, 6137188, 7567999, 7834997, 8962082
MAR02151: Malonyl-CoA:[acyl-carrier-protein] S-malonyltransferase | [ACP] + malonyl-CoA => CoA + malonyl-[ACP] | cytosol | 2.3.1.85, 2.3.1.39 | MCAT or FASN | 11750882, 12882974, 4452359, 6137188, 7567999, 7834997, 8962082
MAR02322: 3-Oxoacyl-Acp Synthase, Mitochondrial Polyunsaturated Fatty Acid Biosynthesis | H+ + hexadecanoyl-[ACP] + malonyl-[ACP] => [ACP] + CO2 + 3-Oxostearoyl-ACP | cytosol | 2.3.1.85 | OXSM | 11750882, 4452359, 6137188, 7567999, 7834997, 8962082
MAR02323: Fatty Acid Synthase Polyunsaturated Fatty Acid Biosynthesis | H+ + NADPH + 3-Oxostearoyl-ACP => NADP+ + 3-Hydroxystearoyl-ACP | cytosol | 2.3.1.85 | FASN | 11750882, 4452359, 6137188, 7567999, 7834997, 8962082
MAR02325: Fatty Acid Synthase Polyunsaturated Fatty Acid Biosynthesis | 3-Hydroxystearoyl-ACP => H2O + (2E)-Octadecenoyl-ACP | cytosol | 2.3.1.85 | FASN | 7567999
MAR02327: Fatty Acid Synthase Polyunsaturated Fatty Acid Biosynthesis | H+ + NADPH + (2E)-Octadecenoyl-ACP => NADP+ + Stearoyl-ACP | cytosol | 2.3.1.85 | FASN | 7567999
MAR02329: Oleoyl-Acp Hydrolase | H2O + Stearoyl-ACP => [ACP] + H+ + stearate | cytosol | 2.3.1.85 | OLAH | 7567999
MAR02177: tetradecanoyl-[acyl-carrier protein] hydrolase | H2O + tetradecanoyl-[ACP] => [ACP] + H+ + myristic acid | cytosol | 3.1.2.14, 2.3.1.85 | OLAH or FASN | -
MAR02182: hexadecanoyl-[acyl-carrier protein] hydrolase | H2O + hexadecanoyl-[ACP] => [ACP] + H+ + palmitate | cytosol | 3.1.2.14, 2.3.1.85 | OLAH or FASN | 7567999
MAR02248: oleoyl-[acyl-carrier-protein] hydrolase (tridecanoyl-[ACP]) | H2O + tridecanoyl-[ACP] => [ACP] + H+ + tridecylic acid | cytosol | 3.1.2.14, 2.3.1.85 | OLAH or FASN | -
MAR02253: oleoyl-[acyl-carrier-protein] hydrolase (pentadecanoyl-[ACP]) | H2O + pentadecanoyl-[ACP] => [ACP] + H+ + pentadecylic acid | cytosol | 3.1.2.14, 2.3.1.85 | OLAH or FASN | -
MAR02258: oleoyl-[acyl-carrier-protein] hydrolase (heptadecanoyl-[ACP]) | H2O + heptadecanoyl-[ACP] => [ACP] + H+ + margaric acid | cytosol | 3.1.2.14, 2.3.1.85 | OLAH or FASN | -
MAR02487: palmitoyl-CoA hydrolase | H2O + stearoyl-CoA <=> CoA + H+ + stearate | mitochondria | 3.1.2.2 | ACOT7 or ACOT2 or THEM5 | 10092594, 10578051, 16103133, 16940157, 9153233
MAR02488: palmitoyl-CoA hydrolase | H2O + stearoyl-CoA <=> CoA + H+ + stearate | peroxisome | 3.1.2.2 | ACOT8 or BAAT or ACOT4 | 10092594, 10578051, 16103133, 16940157, 9153233
MAR02494: lysyl oxidase like (eicosanoyl-CoA) | eicosanoyl-CoA + H+ + malonyl-CoA => 3-oxodocosanoyl-CoA + CO2 + CoA | extracellular | 1.4.3.13 | LOXL2 | 10479480
MAR02496: (2E)-docosenoyl-CoA reduction | (2E)-docosenoyl-CoA + H+ + NADPH <=> docosanoyl-CoA + NADP+ | nucleus | - | - | 10479480
MAR02498: HIRA interacting protein (docosanoyl-CoA) | docosanoyl-CoA + H+ + malonyl-CoA => 3-oxotetracosanoyl-CoA + CO2 + CoA | nucleus | - | HIRIP3 | 10479480
MAR02500: palmitoyl-CoA hydrolase | eicosanoyl-CoA + H2O <=> CoA + eicosanoate + H+ | mitochondria | 3.1.2.2 | ACOT7 or ACOT2 | 10092594, 10578051, 16103133, 16940157, 9153233
MAR02502: palmitoyl-CoA hydrolase | eicosanoyl-CoA + H2O <=> CoA + eicosanoate + H+ | peroxisome | 3.1.2.2 | ACOT8 or BAAT or ACOT4 | 10092594, 10578051, 16103133, 16940157, 9153233
MAR02504: palmitoyl-CoA hydrolase | docosanoyl-CoA + H2O <=> behenic acid + CoA + H+ | mitochondria | 3.1.2.2 | ACOT7 or ACOT2 | 10092594, 10578051, 16103133, 16940157, 9153233
MAR02506: palmitoyl-CoA hydrolase | docosanoyl-CoA + H2O <=> behenic acid + CoA + H+ | peroxisome | 3.1.2.2 | ACOT8 or BAAT or ACOT4 | 10092594, 10578051, 16103133, 16940157, 9153233
MAR02507: palmitoyl-CoA hydrolase | H2O + tetracosanoyl-CoA <=> CoA + H+ + lignocerate | mitochondria | 3.1.2.2 | ACOT7 or ACOT2 | 10092594, 10578051, 16103133, 16940157, 9153233
MAR02508: palmitoyl-CoA hydrolase | H2O + tetracosanoyl-CoA <=> CoA + H+ + lignocerate | peroxisome | 3.1.2.2 | ACOT8 or BAAT or ACOT4 | 10092594, 10578051, 16103133, 16940157, 9153233
MAR02519: very-long-chain 3-oxoacyl-CoA synthase (malonyl-CoA) | H+ + malonyl-CoA + palmitoyl-CoA => 3-oxooctadecanoyl-CoA + CO2 + CoA | endoplasmic reticulum | 2.3.1.199 | ELOVL5 or ELOVL1 or ELOVL6 or ELOVL2 | 10479480
MAR02521: ELOVL fatty acid elongase (3-oxooctadecanoyl-CoA) | 3-oxooctadecanoyl-CoA + H+ + NADPH <=> 3-hydroxyoctadecanoyl-CoA + NADP+ | endoplasmic reticulum | 2.7.4.9 | ELOVL1 | 10479480
MAR02523: HIRA interacting protein (3-hydroxyoctadecanoyl-CoA) | 3-hydroxyoctadecanoyl-CoA <=> (2E)-octadecenoyl-CoA + H2O | nucleus | 2.7.4.9 | HIRIP3 | 10479480
MAR02525: anaphase promoting complex ((2E)-octadecenoyl-CoA) | (2E)-octadecenoyl-CoA + H+ + NADPH <=> NADP+ + stearoyl-CoA | nucleus | 2.7.4.6 | ANAPC11 | 10479480
MAR03619: acetyl-CoA C-acyltransferase (malonyl-CoA) | H+ + malonyl-CoA + palmitoleoyl-CoA => CO2 + CoA + 3-oxo-cis-9-octadecenoyl-CoA | endoplasmic reticulum | 2.3.1.16 | ELOVL5 or ELOVL1 or ELOVL6 or ELOVL2 | 10970790
MAR03621: ELOVL fatty acid elongase (3-oxo-cis-9-octadecenoyl-CoA) | H+ + NADPH + 3-oxo-cis-9-octadecenoyl-CoA <=> NADP+ + 3(S)-hydroxy-cis-9-octadecenoyl-CoA | endoplasmic reticulum | 4.2.1.17 | ELOVL1 | 10970790
MAR03624: ELOVL fatty acid elongase (3(S)-hydroxy-cis-9-octadecenoyl-CoA) | 3(S)-hydroxy-cis-9-octadecenoyl-CoA <=> H2O + trans,cis-2,9-octadecadienoyl-CoA | endoplasmic reticulum | 4.2.1.17 | ELOVL1 | 10970790, 11567032, 2114179
MAR03749: ELOVL fatty acid elongase (trans,cis-2,9-octadecadienoyl-CoA) | H+ + NADPH + trans,cis-2,9-octadecadienoyl-CoA <=> NADP+ + oleoyl-CoA | endoplasmic reticulum | 2.3.1.199 | ELOVL1 | 10970790
MAR03604: ELOVL fatty acid elongase (malonyl-CoA) | H+ + malonyl-CoA + oleoyl-CoA => 3-oxo-11-cis-eicosenoyl-CoA + CO2 + CoA | endoplasmic reticulum | 2.3.1.199 | ELOVL5 or ELOVL1 or ELOVL6 or ELOVL2 | 10970790
MAR03607: ELOVL fatty acid elongase (3-oxo-11-cis-eicosenoyl-CoA) | 3-oxo-11-cis-eicosenoyl-CoA + H+ + NADPH <=> 3(S)-hydroxy-11-cis-eicosenoyl-CoA + NADP+ | endoplasmic reticulum | 2.3.1.199 | ELOVL1 | 10970790
MAR03608: ELOVL fatty acid elongase (3(S)-hydroxy-11-cis-eicosenoyl-CoA) | 3(S)-hydroxy-11-cis-eicosenoyl-CoA <=> H2O + trans,cis-2,11-eicosadienoyl-CoA | endoplasmic reticulum | 2.3.1.199 | ELOVL1 | 10970790
MAR03609: ELOVL fatty acid elongase (trans,cis-2,11-eicosadienoyl-CoA) | H+ + NADPH + trans,cis-2,11-eicosadienoyl-CoA <=> (11Z)-eicosenoyl-CoA + NADP+ | endoplasmic reticulum | 2.3.1.199 | ELOVL1 | 10970790
MAR03605: ELOVL fatty acid elongase ((11Z)-eicosenoyl-CoA) | (11Z)-eicosenoyl-CoA + H+ + malonyl-CoA => 3-oxo-13cis-docosenoyl-CoA + CO2 + CoA | endoplasmic reticulum | 2.3.1.199 | ELOVL5 or ELOVL1 or ELOVL6 or ELOVL2 | 10970790
MAR03610: ELOVL fatty acid elongase (3-oxo-13cis-docosenoyl-CoA) | 3-oxo-13cis-docosenoyl-CoA + H+ + NADPH <=> 3(S)-hydroxy-13-cis-docosenoyl-CoA + NADP+ | endoplasmic reticulum | 2.3.1.199 | ELOVL1 | 10970790
MAR03611: ELOVL fatty acid elongase (3(S)-hydroxy-13-cis-docosenoyl-CoA) | 3(S)-hydroxy-13-cis-docosenoyl-CoA <=> H2O + trans,cis-2,13-docosadienoyl-CoA | endoplasmic reticulum | 2.3.1.199 | ELOVL1 | 10970790
MAR03612: ELOVL fatty acid elongase (trans,cis-2,13-docosadienoyl-CoA) | H+ + NADPH + trans,cis-2,13-docosadienoyl-CoA <=> (13Z)-docosenoyl-CoA + NADP+ | endoplasmic reticulum | 2.3.1.199 | ELOVL1 | 10970790
MAR03606: ELOVL fatty acid elongase ((13Z)-docosenoyl-CoA) | (13Z)-docosenoyl-CoA + H+ + malonyl-CoA => 3-oxo-cis-15-tetracosaenoyl-CoA + CO2 + CoA | endoplasmic reticulum | 2.3.1.199 | ELOVL5 or ELOVL1 or ELOVL6 or ELOVL2 | 10970790
MAR03615: ELOVL fatty acid elongase (3-oxo-cis-15-tetracosaenoyl-CoA) | 3-oxo-cis-15-tetracosaenoyl-CoA + H+ + NADPH <=> 3(S)-hydroxy-cis-15-tetracosaenoyl-CoA + NADP+ | endoplasmic reticulum | 1.1.1.35 | ELOVL1 | 10970790
MAR03616: ELOVL fatty acid elongase (3(S)-hydroxy-cis-15-tetracosaenoyl-CoA) | 3(S)-hydroxy-cis-15-tetracosaenoyl-CoA <=> H2O + trans,cis-2,15-tetracosadienoyl-CoA | endoplasmic reticulum | 1.1.1.35 | ELOVL1 | 10970790
MAR03617: ELOVL fatty acid elongase (trans,cis-2,15-tetracosadienoyl-CoA) | H+ + NADPH + trans,cis-2,15-tetracosadienoyl-CoA <=> (15Z)-tetracosenoyl-CoA + NADP+ | endoplasmic reticulum | 2.3.1.199 | ELOVL1 | 10970790

Genes: SCD, FADS2, FADS1, ACOT7, ACOT2, PPT1, BAAT, ACOT4, ACOT1, ACOT6, PPT2, EGFL8, ELOVL5, ELOVL4, ELOVL6, ELOVL2, FASN, MCAT, OLAH, OXSM, THEM5, ACOT8, LOXL2, HIRIP3, ELOVL1, ANAPC11